Cardiolipin Biosynthesis CL(12:0/12:0/23:1(11Z)/25:0) (PW006110)

Organism: Saccharomyces cerevisiae S288C
Source: YMDB

Reactions of these enzymes among the pathway's metabolites
1. PA(12:0/12:0) + Hydrogen Ion + Cytidine triphosphate => Pyrophosphate + CDP-DG(12:0/12:0); enzyme: Phosphatidate cytidylyltransferase (CDS1), Phosphatidate cytidylyltransferase, mitochondrial (TAM41)
2. CDP-DG(12:0/12:0) + Glycerol 3-phosphate => PGP(12:0/12:0) + Hydrogen Ion + Cytidine monophosphate; enzyme: CDP-diacylglycerol--glycerol-3-phosphate 3-phosphatidyltransferase (PGS1)
3. PGP(12:0/12:0) + Water => Phosphate + PG(12:0/12:0); enzyme: Phosphatidylglycerophosphatase GEP4, mitochondrial (GEP4)
4. PG(12:0/12:0) + CDP-DG(23:1(11Z)/25:0) => Cytidine monophosphate + Hydrogen Ion + CL(12:0/12:0/23:1(11Z)/25:0); enzyme: Cardiolipin synthase (CRD1)
5. CL(12:0/12:0/23:1(11Z)/25:0) => 1-MLCL(0:0/16:0/16:0/16:0); enzyme: Cld1p (N1P9W4)
6. 2-MLCL(16:0/16:0/16:0/0:0) => CL(12:0/12:0/23:1(11Z)/25:0); enzyme: Taz1p (N1NWI7)

Proteins
Probable 1-acyl-sn-glycerol-3-phosphate acyltransferase (SLC1, YDL052C, P33333); Glycerol-3-phosphate O-acyltransferase 1 (GPT1, YBL011W, P32784); Glycerol-3-phosphate O-acyltransferase 2 (GPT2, YKR067W, P36148); Lysophospholipid acyltransferase (ALE1, YOR175C, Q08548); CDP-diacylglycerol--glycerol-3-phosphate 3-phosphatidyltransferase (PGS1, YCL004W, P25578); Phosphatidate cytidylyltransferase (CDS1, YBR029C, P38221); Cardiolipin synthase (CRD1, YDL142C, Q07560); Lipase 5 (TGL5, YOR081C, Q12043); Lipase 4 (TGL4, YKR089C, P36165); Phosphatidylglycerophosphatase GEP4, mitochondrial (GEP4, YHR100C, P38812); Taz1p (N1NWI7); Cld1p (N1P9W4); Mitochondrial distribution and morphology protein 35 (MDM35, YKL053C-A, O60200); Mitochondrial distribution and morphology protein 10 (MDM10, YAL010C, P18409); Maintenance of mitochondrial morphology protein 1 (MMM1, YLL006W, P41800); Mitochondrial distribution and morphology protein 34 (MDM34, YGL219C, P53083); Phosphatidate cytidylyltransferase, mitochondrial (TAM41, YGR046W, P53230); Protein UPS1, mitochondrial (UPS1, YLR193C, Q05776); Lysophosphatidic acid:oleoyl-CoA acyltransferase 1 (LOA1, YPR139C, Q06508); Mitochondrial distribution and morphology protein 12 (MDM12, YOL009C, Q92328)

Metabolites
Coenzyme A; Glycerol 3-phosphate; Pyrophosphate; LPA(16:0/0:0); Cytidine triphosphate; Palmityl-CoA; Dihydroxyacetone phosphate; Cytidine monophosphate; NADPH; NADP; hexadec-2-enoyl-CoA; palmitoyl-CoA; hydron; water; phosphate; PA(16:0/16:1(9Z)); CL(12:0/12:0/23:1(11Z)/25:0); 1-MLCL(0:0/16:0/16:0/16:0); 2-MLCL(16:0/16:0/16:0/0:0); CDP-DG(12:0/12:0); CDP-DG(23:1(11Z)/25:0); PA(12:0/12:0); PG(12:0/12:0); Glycerone phosphate; PGP(12:0/12:0)